ketolysis in an organism or community that the file does not name
Subsystem of Mada106 (Talon-Jost/SynCom), a genome-scale metabolic model of an organism or community that the file does not name. It holds 3 reactions and 8 genes.

1. Acetyl-CoA:acetyl-CoA C-acetyltransferase (rxn00178_c0), EC 2.3.1.16, 2.3.1.9
   2 Acetyl-CoA <=> CoA + Acetoacetyl-CoA  (cytosol)
   Genes: gnl_DSMZ_unitig_0_quiver_consensus_106268_105099 or gnl_DSMZ_unitig_0_quiver_consensus_1413812_1412655 or gnl_DSMZ_unitig_0_quiver_consensus_1456255_1457439 or gnl_DSMZ_unitig_0_quiver_consensus_39862_41064 or gnl_DSMZ_unitig_0_quiver_consensus_507328_508515
   KEGG R00238; MetaNetX MNXR95194

2. butanoyl-CoA:acetyl-CoA C-butanoyltransferase (rxn00874_c0), EC 2.3.1.9, 2.3.1.16
   Acetyl-CoA + Butyryl-CoA <=> CoA + 3-Oxohexanoyl-CoA  (cytosol)
   Genes: gnl_DSMZ_unitig_0_quiver_consensus_1456255_1457514 or gnl_DSMZ_unitig_0_quiver_consensus_2229361_2230407
   KEGG R01177; MetaNetX MNXR95196

3. (R)-3-Hydroxybutanoate:NAD+ oxidoreductase (rxn00992_c0), EC 1.1.1.30
   NAD + (R)-3-Hydroxybutanoate <=> H+ + NADH + Acetoacetate  (cytosol)
   Genes: gnl_DSMZ_unitig_0_quiver_consensus_1406920_1406186
   KEGG R01361; MetaNetX MNXR96232

Genes: gnl_DSMZ_unitig_0_quiver_consensus_106268_105099, gnl_DSMZ_unitig_0_quiver_consensus_1413812_1412655, gnl_DSMZ_unitig_0_quiver_consensus_1456255_1457439, gnl_DSMZ_unitig_0_quiver_consensus_39862_41064, gnl_DSMZ_unitig_0_quiver_consensus_507328_508515, gnl_DSMZ_unitig_0_quiver_consensus_1456255_1457514, gnl_DSMZ_unitig_0_quiver_consensus_2229361_2230407, gnl_DSMZ_unitig_0_quiver_consensus_1406920_1406186